Transport, Inner Membrane in Limosilactobacillus reuteri
Subsystem of Lreu_ca_0531 (Lactobacillus_reuteri_MM41A_GEM), a genome-scale metabolic model of Limosilactobacillus reuteri. It holds 93 reactions and 39 genes.
The model file names no subsystems; reactions are grouped by the subsystem or pathway that their identifiers have in BiGG, VMH, KEGG or MetaCyc, so a group may be only a fragment of its pathway.

1. 1,2 diacylglycerol transport via flipping (periplasm to cytoplasm, n-C16:0)
   1,2-Diacyl-sn-glycerol (dihexadecanoyl, n-C16:0) [periplasm] → 1,2-Diacyl-sn-glycerol (dihexadecanoyl, n-C16:0) [cytosol]

2. 1,2 diacylglycerol transport via flipping (periplasm to cytoplasm, n-C16:1)
   1,2-Diacyl-sn-glycerol (dihexadec-9-enoyl, n-C16:1) [periplasm] → 1,2-Diacyl-sn-glycerol (dihexadec-9-enoyl, n-C16:1) [cytosol]

3. 1,2 diacylglycerol transport via flipping (periplasm to cytoplasm, n-C18:0)
   1,2-Diacyl-sn-glycerol (dioctadecanoyl, n-C18:0) [periplasm] → 1,2-Diacyl-sn-glycerol (dioctadecanoyl, n-C18:0) [cytosol]

4. 1,2 diacylglycerol transport via flipping (periplasm to cytoplasm, n-C18:1)
   1,2-Diacyl-sn-glycerol (dioctadec-11-enoyl, n-C18:1) [periplasm] → 1,2-Diacyl-sn-glycerol (dioctadec-11-enoyl, n-C18:1) [cytosol]

5. (R)-Propane-1,2-diol facilitated transport (periplasm)
   (R)-Propane-1,2-diol [periplasm] ⇌ (R)-Propane-1,2-diol [cytosol]

6. 1,3-propanediol transporter (facilitated diffusion, periplasm)
   1,3-Propanediol [periplasm] ⇌ 1,3-Propanediol [cytosol]

7. 2-Acyl-sn-glycero-3-phosphoethanolamine (n-C12:0) transporter via facilitated diffusion (periplasm)
   2-Acyl-sn-glycero-3-phosphoethanolamine (n-C12:0) [periplasm] → 2-Acyl-sn-glycero-3-phosphoethanolamine (n-C12:0) [cytosol]

8. 2-Acyl-sn-glycero-3-phosphoethanolamine (n-C14:0) transporter via facilitated diffusion (periplasm)
   2-Acyl-sn-glycero-3-phosphoethanolamine (n-C14:0) [periplasm] → 2-Acyl-sn-glycero-3-phosphoethanolamine (n-C14:0) [cytosol]

9. 2-Acyl-sn-glycero-3-phosphoethanolamine (n-C14:1) transporter via facilitated diffusion (periplasm)
   2-Acyl-sn-glycero-3-phosphoethanolamine (n-C14:1) [periplasm] → 2-Acyl-sn-glycero-3-phosphoethanolamine (n-C14:1) [cytosol]

10. 2-Acyl-sn-glycero-3-phosphoethanolamine (n-C16:0) transporter via facilitated diffusion (periplasm)
   2-Acyl-sn-glycero-3-phosphoethanolamine (n-C16:0) [periplasm] → 2-Acyl-sn-glycero-3-phosphoethanolamine (n-C16:0) [cytosol]

11. 2-Acyl-sn-glycero-3-phosphoethanolamine (n-C16:1) transporter via facilitated diffusion (periplasm)
   2-Acyl-sn-glycero-3-phosphoethanolamine (n-C16:1) [periplasm] → 2-Acyl-sn-glycero-3-phosphoethanolamine (n-C16:1) [cytosol]

12. 2-Acyl-sn-glycero-3-phosphoethanolamine (n-C18:0) transporter via facilitated diffusion (periplasm)
   2-Acyl-sn-glycero-3-phosphoethanolamine (n-C18:0) [periplasm] → 2-Acyl-sn-glycero-3-phosphoethanolamine (n-C18:0) [cytosol]

13. 2-Acyl-sn-glycero-3-phosphoglycerol (n-C12:0) transporter via facilitated diffusion (periplasm)
   2-Acyl-sn-glycero-3-phosphoglycerol (n-C12:0) [periplasm] → 2-Acyl-sn-glycero-3-phosphoglycerol (n-C12:0) [cytosol]

14. 2-Acyl-sn-glycero-3-phosphoglycerol (n-C14:0) transporter via facilitated diffusion (periplasm)
   2-Acyl-sn-glycero-3-phosphoglycerol (n-C14:0) [periplasm] → 2-Acyl-sn-glycero-3-phosphoglycerol (n-C14:0) [cytosol]

15. 2-Acyl-sn-glycero-3-phosphoglycerol (n-C16:0) transporter via facilitated diffusion (periplasm)
   2-Acyl-sn-glycero-3-phosphoglycerol (n-C16:0) [periplasm] → 2-Acyl-sn-glycero-3-phosphoglycerol (n-C16:0) [cytosol]

16. 2-Acyl-sn-glycero-3-phosphoglycerol (n-C18:0) transporter via facilitated diffusion (periplasm)
   2-Acyl-sn-glycero-3-phosphoglycerol (n-C18:0) [periplasm] → 2-Acyl-sn-glycero-3-phosphoglycerol (n-C18:0) [cytosol]

17. 2-Acyl-sn-glycero-3-phosphoglycerol (n-C18:1) transporter via facilitated diffusion (periplasm)
   2-Acyl-sn-glycero-3-phosphoglycerol (n-C18:1) [periplasm] → 2-Acyl-sn-glycero-3-phosphoglycerol (n-C18:1) [cytosol]

18. L-alanine transport via ABC system (periplasm)
   L-Alanine [periplasm] + ATP [cytosol] + H2O [cytosol] → ADP [cytosol] + L-Alanine [cytosol] + H+ [cytosol] + Phosphate [cytosol]
   Genes: G_MBLCLPDI_01979

19. L-alanine transport in via proton symport (periplasm)
   L-Alanine [periplasm] + H+ [periplasm] → L-Alanine [cytosol] + H+ [cytosol]
   Genes: G_MBLCLPDI_01047

20. L-arginine transport via ABC system (periplasm), EC 3.6.3.21
   L-Arginine [periplasm] + ATP [cytosol] + H2O [cytosol] → ADP [cytosol] + L-Arginine [cytosol] + H+ [cytosol] + Phosphate [cytosol]
   Genes: G_MBLCLPDI_00104 or G_MBLCLPDI_00105 or G_MBLCLPDI_02018

21. Arginine/ornithine antiporter (periplasm)
   L-Arginine [periplasm] + Ornithine [cytosol] ⇌ L-Arginine [cytosol] + Ornithine [periplasm]
   Genes: G_MBLCLPDI_01533 or G_MBLCLPDI_01993

22. Ornithine transport via ABC system (periplasm), EC 3.6.3.21
   ATP [cytosol] + H2O [cytosol] + Ornithine [periplasm] → ADP [cytosol] + H+ [cytosol] + Ornithine [cytosol] + Phosphate [cytosol]
   Genes: G_MBLCLPDI_00105 or G_MBLCLPDI_02018

23. L-aspartate transport via ABC system (periplasm), EC 3.6.3.21
   L-Aspartate [periplasm] + ATP [cytosol] + H2O [cytosol] → ADP [cytosol] + L-Aspartate [cytosol] + H+ [cytosol] + Phosphate [cytosol]
   Genes: G_MBLCLPDI_00105 or G_MBLCLPDI_01668

24. L-aspartate transport in via proton symport (periplasm)
   L-Aspartate [periplasm] + H+ [periplasm] → L-Aspartate [cytosol] + H+ [cytosol]
   Genes: G_MBLCLPDI_01927

25. Beta-alanine transport in via proton symport (periplasm)
   Beta-Alanine [periplasm] + H+ [periplasm] → Beta-Alanine [cytosol] + H+ [cytosol]
   Genes: G_MBLCLPDI_01047

26. Benzyl alcohol transport in via proton symport (periplasm)
   Benzyl alcohol [periplasm] + H+ [periplasm] → Benzyl alcohol [cytosol] + H+ [cytosol]

27. Calcium transport via ABC system (periplasm), EC 3.6.3, 3.6.3.8
   ATP [cytosol] + Calcium [periplasm] + H2O [cytosol] → ADP [cytosol] + Calcium [cytosol] + H+ [cytosol] + Phosphate [cytosol]
   Genes: G_MBLCLPDI_01805

28. Catechol transport via diffusion   periplasm
   Catechol [periplasm] ⇌ Catechol [cytosol]

29. Cadmium (Cd+2) transport out via proton antiport (periplasm)
   Cadmium [cytosol] + H+ [periplasm] + Potassium [periplasm] → Cadmium [periplasm] + H+ [cytosol] + Potassium [cytosol]
   Genes: G_MBLCLPDI_00180 or G_MBLCLPDI_01664

30. Cellobiose transport via PEPPyr PTS
   Cellobiose [extracellular space] + Phosphoenolpyruvate [cytosol] → 6pgg c [cytosol] + Pyruvate [cytosol]
   Genes: G_MBLCLPDI_00506 and G_MBLCLPDI_01476

31. Choline transport via ABC system (periplasm)
   ATP [cytosol] + Choline [periplasm] + H2O [cytosol] → ADP [cytosol] + Choline [cytosol] + H+ [cytosol] + Phosphate [cytosol]
   Genes: G_MBLCLPDI_00202 or G_MBLCLPDI_00203

32. Cobalt transport out via proton antiporter (periplasm)
   Co2+ [cytosol] + H+ [periplasm] + Potassium [periplasm] → Co2+ [periplasm] + H+ [cytosol] + Potassium [cytosol]
   Genes: G_MBLCLPDI_00180 or G_MBLCLPDI_01664

33. Copper transport via ABC system (periplasm), EC 3.6.3.4
   ATP [cytosol] + Cu2+ [periplasm] + H2O [cytosol] → ADP [cytosol] + Cu2+ [cytosol] + H+ [cytosol] + Phosphate [cytosol]
   Genes: G_MBLCLPDI_00381

34. D-alanine transport in via proton symport (periplasm)
   D-Alanine [periplasm] + H+ [periplasm] → D-Alanine [cytosol] + H+ [cytosol]
   Genes: G_MBLCLPDI_01047

35. Deoxy D ribose transport via proton symport periplasm
   Deoxyribose [periplasm] + H+ [periplasm] ⇌ Deoxyribose [cytosol] + H+ [cytosol]
   Genes: G_MBLCLPDI_00447

36. D-serine transport in via proton symport (periplasm)
   H+ [periplasm] + D-Serine [periplasm] → H+ [cytosol] + D-Serine [cytosol]
   Genes: G_MBLCLPDI_01047

37. Iron(II) transport out via antiport (periplasm)
   Fe2+ [cytosol] + H+ [periplasm] + Potassium [periplasm] → Fe2+ [periplasm] + H+ [cytosol] + Potassium [cytosol]
   Genes: G_MBLCLPDI_00180 or G_MBLCLPDI_01664

38. D-galactose transport via ABC system (periplasm), EC 3.6.3.17
   ATP [cytosol] + D-Galactose [periplasm] + H2O [cytosol] → ADP [cytosol] + D-Galactose [cytosol] + H+ [cytosol] + Phosphate [cytosol]
   Genes: G_MBLCLPDI_01978

39. D-gluconate transport via proton symport, reversible (periplasm)
   D-Gluconate [periplasm] + H+ [periplasm] ⇌ D-Gluconate [cytosol] + H+ [cytosol]
   Genes: G_MBLCLPDI_00703

40. L-glutamate transport via ABC system (periplasm), EC 3.6.3.21
   ATP [cytosol] + L-Glutamate [periplasm] + H2O [cytosol] → ADP [cytosol] + L-Glutamate [cytosol] + H+ [cytosol] + Phosphate [cytosol]
   Genes: G_MBLCLPDI_00105 or G_MBLCLPDI_01668

41. L-glutamate transport via proton symport, reversible (periplasm)
   L-Glutamate [periplasm] + H+ [periplasm] ⇌ L-Glutamate [cytosol] + H+ [cytosol]
   Genes: G_MBLCLPDI_01927

42. Glycine transport in via proton symport (periplasm)
   Glycine [periplasm] + H+ [periplasm] → Glycine [cytosol] + H+ [cytosol]
   Genes: G_MBLCLPDI_01047

43. H2O transport via diffusion (periplasm)
   H2O [periplasm] ⇌ H2O [cytosol]
   Genes: unknown gene

44. L-histidine transport via ABC system (periplasm), EC 3.6.3.21
   ATP [cytosol] + H2O [cytosol] + L-Histidine [periplasm] → ADP [cytosol] + H+ [cytosol] + L-Histidine [cytosol] + Phosphate [cytosol]
   Genes: G_MBLCLPDI_00104 or G_MBLCLPDI_00105 or G_MBLCLPDI_01979 or G_MBLCLPDI_02018

45. L-isoleucine transport via ABC system (periplasm)
   ATP [cytosol] + H2O [cytosol] + L-Isoleucine [periplasm] → ADP [cytosol] + H+ [cytosol] + L-Isoleucine [cytosol] + Phosphate [cytosol]
   Genes: G_MBLCLPDI_00105 or G_MBLCLPDI_01397

46. L-isoleucine reversible transport via proton symport (periplasm)
   H+ [periplasm] + L-Isoleucine [periplasm] ⇌ H+ [cytosol] + L-Isoleucine [cytosol]

47. L-leucine transport via ABC system (periplasm)
   ATP [cytosol] + H2O [cytosol] + L-Leucine [periplasm] → ADP [cytosol] + H+ [cytosol] + L-Leucine [cytosol] + Phosphate [cytosol]
   Genes: G_MBLCLPDI_00105 or G_MBLCLPDI_01397 or G_MBLCLPDI_01979

48. L-leucine reversible transport via proton symport (periplasm)
   H+ [periplasm] + L-Leucine [periplasm] ⇌ H+ [cytosol] + L-Leucine [cytosol]

49. L-lysine transport via ABC system (periplasm), EC 3.6.3.21
   ATP [cytosol] + H2O [cytosol] + L-Lysine [periplasm] → ADP [cytosol] + H+ [cytosol] + L-Lysine [cytosol] + Phosphate [cytosol]
   Genes: G_MBLCLPDI_00104 or G_MBLCLPDI_00105 or G_MBLCLPDI_00566 or G_MBLCLPDI_02018

50. L-lysine transport in via proton symport (periplasm)
   H+ [periplasm] + L-Lysine [periplasm] → H+ [cytosol] + L-Lysine [cytosol]
   Genes: G_MBLCLPDI_01657

51. Maltohexaose transport via ABC system (periplasm)
   ATP [cytosol] + H2O [cytosol] + Maltohexaose [periplasm] → ADP [cytosol] + H+ [cytosol] + Maltohexaose [cytosol] + Phosphate [cytosol]
   Genes: G_MBLCLPDI_01568

52. S-methylmethionine permease (periplasm)
   H+ [periplasm] + S-Methyl-L-methionine [periplasm] → H+ [cytosol] + S-Methyl-L-methionine [cytosol]
   Genes: G_MBLCLPDI_01169

53. Methanesulfonate transport via ABC system (periplasm)
   ATP [cytosol] + H2O [cytosol] + Methanesulfonate [periplasm] → ADP [cytosol] + H+ [cytosol] + Methanesulfonate [cytosol] + Phosphate [cytosol]
   Genes: G_MBLCLPDI_01568 or G_MBLCLPDI_01829 or G_MBLCLPDI_01979

54. Nickel transport out via antiport (periplasm)
   H+ [periplasm] + Potassium [periplasm] + Nickel [cytosol] → H+ [cytosol] + Potassium [cytosol] + Nickel [periplasm]
   Genes: G_MBLCLPDI_00180 or G_MBLCLPDI_01664

55. Nitrate transport via ABC system (periplasm), EC 3.6.3.26
   ATP [cytosol] + H2O [cytosol] + Nitrate [periplasm] → ADP [cytosol] + H+ [cytosol] + Nitrate [cytosol] + Phosphate [cytosol]
   Genes: G_MBLCLPDI_01979

56. Phosphatidate transport via ABC system (n-C16:0, periplasm)
   ATP [cytosol] + H2O [cytosol] + 1,2-dihexadecanoyl-sn-glycerol 3-phosphate [cytosol] → ADP [cytosol] + H+ [cytosol] + 1,2-dihexadecanoyl-sn-glycerol 3-phosphate [periplasm] + Phosphate [cytosol]
   Genes: G_MBLCLPDI_00019 or G_MBLCLPDI_01846

57. Phosphatidate transport via ABC system (n-C16:1, periplasm)
   ATP [cytosol] + H2O [cytosol] + 1,2-dihexadec-9-enoyl-sn-glycerol 3-phosphate [cytosol] → ADP [cytosol] + H+ [cytosol] + 1,2-dihexadec-9-enoyl-sn-glycerol 3-phosphate [periplasm] + Phosphate [cytosol]
   Genes: G_MBLCLPDI_00019 or G_MBLCLPDI_01846

58. Phosphatidate transport via ABC system (n-C18:0, periplasm)
   ATP [cytosol] + H2O [cytosol] + 1,2-dioctadecanoyl-sn-glycerol 3-phosphate [cytosol] → ADP [cytosol] + H+ [cytosol] + 1,2-dioctadecanoyl-sn-glycerol 3-phosphate [periplasm] + Phosphate [cytosol]
   Genes: G_MBLCLPDI_00019 or G_MBLCLPDI_01846

59. Phosphatidate transport via ABC system (n-C18:1, periplasm)
   ATP [cytosol] + H2O [cytosol] + 1,2-dioctadec-11-enoyl-sn-glycerol 3-phosphate [cytosol] → ADP [cytosol] + H+ [cytosol] + 1,2-dioctadec-11-enoyl-sn-glycerol 3-phosphate [periplasm] + Phosphate [cytosol]
   Genes: G_MBLCLPDI_00019 or G_MBLCLPDI_01846

60. Phosphatidylethanolamine transport via ABC system (n-C12:0, periplasm)
   ATP [cytosol] + H2O [cytosol] + Phosphatidylethanolamine (didodecanoyl, n-C12:0) [cytosol] → ADP [cytosol] + H+ [cytosol] + Phosphatidylethanolamine (didodecanoyl, n-C12:0) [periplasm] + Phosphate [cytosol]
   Genes: G_MBLCLPDI_00019 or G_MBLCLPDI_01846 or G_MBLCLPDI_01847

61. Phosphatidylethanolamine transport via ABC system (n-C14:0, periplasm)
   ATP [cytosol] + H2O [cytosol] + Phosphatidylethanolamine (ditetradecanoyl, n-C14:0) [cytosol] → ADP [cytosol] + H+ [cytosol] + Phosphatidylethanolamine (ditetradecanoyl, n-C14:0) [periplasm] + Phosphate [cytosol]
   Genes: G_MBLCLPDI_00019 or G_MBLCLPDI_01846

62. Phosphatidylethanolamine transport via ABC system (n-C14:1, periplasm)
   ATP [cytosol] + H2O [cytosol] + Phosphatidylethanolamine (ditetradec-7-enoyl, n-C14:1) [cytosol] → ADP [cytosol] + H+ [cytosol] + Phosphatidylethanolamine (ditetradec-7-enoyl, n-C14:1) [periplasm] + Phosphate [cytosol]
   Genes: G_MBLCLPDI_00019 or G_MBLCLPDI_01846

63. Phosphatidylethanolamine transport via ABC system (n-C16:0, periplasm)
   ATP [cytosol] + H2O [cytosol] + Phosphatidylethanolamine (dihexadecanoyl, n-C16:0) [cytosol] → ADP [cytosol] + H+ [cytosol] + Phosphatidylethanolamine (dihexadecanoyl, n-C16:0) [periplasm] + Phosphate [cytosol]
   Genes: G_MBLCLPDI_00019 or G_MBLCLPDI_01846 or G_MBLCLPDI_01847

64. Phosphatidylethanolamine transport via ABC system (n-C16:1, periplasm)
   ATP [cytosol] + H2O [cytosol] + Phosphatidylethanolamine (dihexadec-9enoyl, n-C16:1) [cytosol] → ADP [cytosol] + H+ [cytosol] + Phosphatidylethanolamine (dihexadec-9enoyl, n-C16:1) [periplasm] + Phosphate [cytosol]
   Genes: G_MBLCLPDI_00019 or G_MBLCLPDI_01846 or G_MBLCLPDI_01847

65. Phosphatidylethanolamine transport via ABC system (n-C18:0, periplasm)
   ATP [cytosol] + H2O [cytosol] + Phosphatidylethanolamine (dioctadecanoyl, n-C18:0) [cytosol] → ADP [cytosol] + H+ [cytosol] + Phosphatidylethanolamine (dioctadecanoyl, n-C18:0) [periplasm] + Phosphate [cytosol]
   Genes: G_MBLCLPDI_00019 or G_MBLCLPDI_01846 or G_MBLCLPDI_01847

66. Phosphatidylglycerophosphate transport via ABC system (n-C12:0, periplasm)
   ATP [cytosol] + H2O [cytosol] + Phosphatidylglycerophosphate (didodecanoyl, n-C12:0) [cytosol] → ADP [cytosol] + H+ [cytosol] + Phosphatidylglycerophosphate (didodecanoyl, n-C12:0) [periplasm] + Phosphate [cytosol]
   Genes: G_MBLCLPDI_00019 or G_MBLCLPDI_01846 or G_MBLCLPDI_01847

67. Phosphatidylglycerophosphate transport via ABC system (n-C14:0, periplasm)
   ATP [cytosol] + H2O [cytosol] + Phosphatidylglycerophosphate (ditetradecanoyl, n-C14:0) [cytosol] → ADP [cytosol] + H+ [cytosol] + Phosphatidylglycerophosphate (ditetradecanoyl, n-C14:0) [periplasm] + Phosphate [cytosol]
   Genes: G_MBLCLPDI_00019 or G_MBLCLPDI_01846

68. Phosphatidylglycerophosphate transport via ABC system (n-C16:0, periplasm)
   ATP [cytosol] + H2O [cytosol] + Phosphatidylglycerophosphate (dihexadecanoyl, n-C16:0) [cytosol] → ADP [cytosol] + H+ [cytosol] + Phosphatidylglycerophosphate (dihexadecanoyl, n-C16:0) [periplasm] + Phosphate [cytosol]
   Genes: G_MBLCLPDI_00019 or G_MBLCLPDI_01846 or G_MBLCLPDI_01847

69. Phosphatidylglycerophosphate transport via ABC system (n-C18:0, periplasm)
   ATP [cytosol] + H2O [cytosol] + Phosphatidylglycerophosphate (dioctadecanoyl, n-C18:0) [cytosol] → ADP [cytosol] + H+ [cytosol] + Phosphatidylglycerophosphate (dioctadecanoyl, n-C18:0) [periplasm] + Phosphate [cytosol]
   Genes: G_MBLCLPDI_00019 or G_MBLCLPDI_01846 or G_MBLCLPDI_01847

70. Phosphatidylglycerophosphate transport via ABC system (n-C18:1, periplasm)
   ATP [cytosol] + H2O [cytosol] + Phosphatidylglycerophosphate (dioctadec-11-enoyl, n-C18:1) [cytosol] → ADP [cytosol] + H+ [cytosol] + Phosphatidylglycerophosphate (dioctadec-11-enoyl, n-C18:1) [periplasm] + Phosphate [cytosol]
   Genes: G_MBLCLPDI_00019 or G_MBLCLPDI_01846 or G_MBLCLPDI_01847

71. Propanal transport via channel (periplasm)
   Propanal [cytosol] ⇌ Propanal [periplasm]

72. L-proline transport via ABC system (periplasm)
   ATP [cytosol] + H2O [cytosol] + L-Proline [periplasm] → ADP [cytosol] + H+ [cytosol] + Phosphate [cytosol] + L-Proline [cytosol]
   Genes: G_MBLCLPDI_00105 or G_MBLCLPDI_00202 or G_MBLCLPDI_01979

73. Putrescine transport via ABC system (periplasm), EC 3.6.3.31
   ATP [cytosol] + H2O [cytosol] + Putrescine [periplasm] → ADP [cytosol] + H+ [cytosol] + Phosphate [cytosol] + Putrescine [cytosol]
   Genes: G_MBLCLPDI_01829 or G_MBLCLPDI_01979

74. D-ribose transport via ABC system (periplasm), EC 3.6.3.17
   ATP [cytosol] + H2O [cytosol] + D-Ribose [periplasm] → ADP [cytosol] + H+ [cytosol] + Phosphate [cytosol] + D-Ribose [cytosol]
   Genes: G_MBLCLPDI_01423 or G_MBLCLPDI_01978

75. L-serine reversible transport via proton symport (periplasm)
   H+ [periplasm] + L-Serine [periplasm] ⇌ H+ [cytosol] + L-Serine [cytosol]

76. Uridine transport in via proton symport (periplasm)
   H+ [periplasm] + Uridine [periplasm] ⇌ H+ [cytosol] + Uridine [cytosol]

77. Zinc transport out via antiport (periplasm)
   H+ [periplasm] + Potassium [periplasm] + Zinc [cytosol] → H+ [cytosol] + Potassium [cytosol] + Zinc [periplasm]
   Genes: G_MBLCLPDI_00180 or G_MBLCLPDI_01664

78. L-arabinose transport via proton symport (periplasm)
   L-Arabinose [periplasm] + H+ [periplasm] ⇌ L-Arabinose [cytosol] + H+ [cytosol]

79. L-arabinose transport via proton antiport (periplasm)
   L-Arabinose [cytosol] + H+ [periplasm] → L-Arabinose [periplasm] + H+ [cytosol]
   Genes: G_MBLCLPDI_01759 or G_MBLCLPDI_01828

80. L-cysteine export via ABC system (cytoplasm to periplasm), EC 3.6.3.21
   ATP [cytosol] + L-Cysteine [cytosol] + H2O [cytosol] → ADP [cytosol] + L-Cysteine [periplasm] + H+ [cytosol] + Phosphate [cytosol]
   Genes: G_MBLCLPDI_00557 and G_MBLCLPDI_00558

81. L-cysteine uptake via ABC system (periplasm), EC 3.6.3.21
   ATP [cytosol] + L-Cysteine [periplasm] + H2O [cytosol] → ADP [cytosol] + L-Cysteine [cytosol] + H+ [cytosol] + Phosphate [cytosol]
   Genes: G_MBLCLPDI_00321 and G_MBLCLPDI_00323 and G_MBLCLPDI_00566

82. D-arabinose transport via proton symport (periplasm)
   D Arabinose [periplasm] + H+ [periplasm] → D Arabinose [cytosol] + H+ [cytosol]

83. D-arabinose transport via proton antiport (periplasm)
   D Arabinose [cytosol] + H+ [periplasm] → D Arabinose [periplasm] + H+ [cytosol]
   Genes: G_MBLCLPDI_01759 or G_MBLCLPDI_01828 or G_MBLCLPDI_02014

84. Glutathione export via ABC system (cytoplasm to periplasm)
   ATP [cytosol] + Reduced glutathione [cytosol] + H2O [cytosol] → ADP [cytosol] + Reduced glutathione [periplasm] + H+ [cytosol] + Phosphate [cytosol]
   Genes: G_MBLCLPDI_00557 and G_MBLCLPDI_00558

85. Reduced glutathione via ABC system (periplasm)
   ATP [cytosol] + Reduced glutathione [periplasm] + H2O [cytosol] → ADP [cytosol] + Reduced glutathione [cytosol] + H+ [cytosol] + Phosphate [cytosol]

86. Lactose transport via proton aniport (periplasm)
   H+ [periplasm] + Lactose [cytosol] → H+ [cytosol] + Lactose [periplasm]
   Genes: G_MBLCLPDI_01759 or G_MBLCLPDI_01828

87. Lactose transport via proton symport (periplasm)
   H+ [periplasm] + Lactose [periplasm] ⇌ H+ [cytosol] + Lactose [cytosol]

88. Melibiose transport in via symport (periplasm)
   H+ [periplasm] + Melibiose [periplasm] → H+ [cytosol] + Melibiose [cytosol]
   Genes: G_MBLCLPDI_01924

89. Melibiose transport in via antiport (periplasm)
   H+ [periplasm] + Melibiose [cytosol] → H+ [cytosol] + Melibiose [periplasm]
   Genes: G_MBLCLPDI_01759 or G_MBLCLPDI_01828

90. Spermidine transport via ABC system (periplasm), EC 3.6.3.31
   ATP [cytosol] + H2O [cytosol] + Spermidine [periplasm] → ADP [cytosol] + H+ [cytosol] + Phosphate [cytosol] + Spermidine [cytosol]
   Genes: G_MBLCLPDI_01979

91. Spermidine transport out via proton antiport (periplasm)
   H+ [periplasm] + Spermidine [cytosol] → H+ [cytosol] + Spermidine [periplasm]

92. L-threonine transport via ABC system (periplasm)
   ATP [cytosol] + H2O [cytosol] + L-Threonine [periplasm] → ADP [cytosol] + H+ [cytosol] + Phosphate [cytosol] + L-Threonine [cytosol]
   Genes: G_MBLCLPDI_01397

93. L-threonine efflux transport via proton antiport (periplasm)
   H+ [periplasm] + L-Threonine [cytosol] → H+ [cytosol] + L-Threonine [periplasm]
   Genes: G_MBLCLPDI_01006